Biosynthesis of secondary metabolites - Cycloclasticus sp. P1 (part 2 of 2)
KEGG pathway cyq01110
Organism: Cycloclasticus sp. P1 (Prokaryotes > Bacteria > other Gammaproteobacteria > Cycloclasticus)
Derived from the reference map by orthology, which does not show that the pathway is active here.

## Further reactions
* D-Mannose 6-phosphate <=> D-Mannose 1-phosphate (R01818, EC 5.4.2.8). Catalysed by phosphomannomutase / phosphoglucomutase: Q91_1911.
* D-Mannose 1-phosphate <=> GDP-mannose. GTP + D-Mannose 1-phosphate <=> Diphosphate + GDP-mannose (R00885, EC 2.7.7.13). Catalysed by mannose-1-phosphate guanylyltransferase: Q91_1113.
* Anthraniloyl-CoA <=> 2-Methylquinolin-4-ol. Anthraniloyl-CoA + 2 Malonyl-CoA <=> 2-Methylquinolin-4-ol + 3 CO2 + 3 CoA (R12049, EC 2.3.1.-). Catalysed by acyl carrier protein: acpP (Q91_1369).
* Indoleglycerol phosphate <=> Indole. Indoleglycerol phosphate <=> Indole + D-Glyceraldehyde 3-phosphate (R02340, EC 4.2.1.20). Catalysed by tryptophan synthase alpha chain: trpA; tryptophan synthase beta chain: Q91_1082, Q91_2222.
* L-Methionine <=> S-Adenosyl-L-methionine. Orthophosphate + Diphosphate + S-Adenosyl-L-methionine <=> ATP + L-Methionine + H2O (R00177, EC 2.5.1.6). Catalysed by S-adenosylmethionine synthetase: metK-1 (Q91_2160).
* L-Tryptophan <=> Tryptamine. L-Tryptophan <=> Tryptamine + CO2 (R00685, EC 4.1.1.105, 4.1.1.28). Catalysed by aromatic-L-amino-acid/L-tryptophan decarboxylase: Q91_1616.
* Chorismate <=> Prephenate (R01715, EC 5.4.99.5). Catalysed by chorismate mutase / prephenate dehydratase: pheA (Q91_0685).
* Prephenate <=> Phenylpyruvate. Prephenate <=> Phenylpyruvate + H2O + CO2 (R01373, EC 4.2.1.51). Catalysed by chorismate mutase / prephenate dehydratase: pheA.
* Phenylpyruvate <=> L-Phenylalanine. L-Phenylalanine + 2-Oxoglutarate <=> Phenylpyruvate + L-Glutamate (R00694, EC 2.6.1.1, 2.6.1.9). Catalysed by aspartate aminotransferase: Q91_0769; histidinol-phosphate aminotransferase: Q91_0686, Q91_1632.
* L-Arogenate <=> L-Phenylalanine. L-Arogenate <=> L-Phenylalanine + H2O + CO2 (R00691, EC 4.2.1.51). Catalysed by chorismate mutase / prephenate dehydratase: pheA.
* L-Glutamate + L-Cysteine => gamma-L-Glutamyl-L-cysteine. ATP + L-Glutamate + L-Cysteine <=> ADP + Orthophosphate + gamma-L-Glutamyl-L-cysteine (R00894, EC 6.3.2.2). Catalysed by glutamate---cysteine ligase: Q91_1685.
* trans,trans-Farnesyl diphosphate <=> di-trans,poly-cis-Undecaprenyl diphosphate. trans,trans-Farnesyl diphosphate + 8 Isopentenyl diphosphate <=> di-trans,poly-cis-Undecaprenyl diphosphate + 8 Diphosphate (R06447, EC 2.5.1.31). Catalysed by undecaprenyl diphosphate synthase: Q91_1014.
* trans,trans-Farnesyl diphosphate <=> all-trans-Octaprenyl diphosphate. trans,trans-Farnesyl diphosphate + 5 Isopentenyl diphosphate <=> all-trans-Octaprenyl diphosphate + 5 Diphosphate (R09248, EC 2.5.1.90). Catalysed by octaprenyl-diphosphate synthase: Q91_0561.
* S-Farnesyl protein <=> Protein C-terminal S-farnesyl-L-cysteine. S-Farnesyl protein + H2O <=> Protein C-terminal S-farnesyl-L-cysteine + Peptide (R09845, EC 3.4.24.84). Catalysed by STE24 endopeptidase: m48 (Q91_1561).
* Acyl-carrier protein + Malonyl-CoA <=> Malonyl-[acyl-carrier protein]. Malonyl-CoA + Acyl-carrier protein <=> CoA + Malonyl-[acyl-carrier protein] (R01626, EC 2.3.1.39). Catalysed by [acyl-carrier-protein] S-malonyltransferase: Q91_1371.
* Acetyl-CoA <=> Malonyl-CoA. ATP + Acetyl-CoA + HCO3- <=> ADP + Orthophosphate + Malonyl-CoA (R00742, EC 6.4.1.2). Catalysed by acetyl-CoA carboxylase, biotin carboxylase subunit: Q91_1854; acetyl-CoA carboxylase carboxyl transferase subunit alpha: Q91_1026; acetyl-CoA carboxylase carboxyl transferase subunit beta: accD (Q91_1084); acetyl-CoA carboxylase biotin carboxyl carrier protein: accB2 (Q91_1853).
* Acetate <=> Acetyl-CoA. ATP + Acetate + CoA <=> AMP + Diphosphate + Acetyl-CoA (R00235, EC 6.2.1.1). Catalysed by acetyl-CoA synthetase: Q91_0559.
* Propanoyl-CoA + Acetyl-CoA <=> 2-Methylacetoacetyl-CoA. Propanoyl-CoA + Acetyl-CoA <=> CoA + 2-Methylacetoacetyl-CoA (R00927, EC 2.3.1.16). Catalysed by acetyl-CoA acyltransferase: Q91_0697, Q91_1205.
* Malonyl-CoA <=> Dodecanoyl-[acyl-carrier protein]. Malonyl-CoA + Acetyl-CoA <=> Dodecanoyl-[acyl-carrier protein] (R11671). Catalysed by 3-oxoacyl-[acyl-carrier protein] reductase: Q91_1370; [acyl-carrier-protein] S-malonyltransferase: Q91_1371.
* L-Aspartate <=> Oxaloacetate. L-Aspartate + 2-Oxoglutarate <=> Oxaloacetate + L-Glutamate (R00355, EC 2.6.1.1). Catalysed by aspartate aminotransferase: Q91_0769.
* Oxaloacetate <=> Phosphoenolpyruvate. ATP + Oxaloacetate <=> ADP + Phosphoenolpyruvate + CO2 (R00341, EC 4.1.1.49). Catalysed by phosphoenolpyruvate carboxykinase (ATP): pckA (Q91_1439).
* Pyruvate <=> Phosphoenolpyruvate. ATP + Pyruvate + H2O <=> AMP + Phosphoenolpyruvate + Orthophosphate (R00199, EC 2.7.9.2). Catalysed by pyruvate, water dikinase: ppsA (Q91_1511).
* Pyruvate <=> Phosphoenolpyruvate. ATP + Pyruvate <=> ADP + Phosphoenolpyruvate (R00200, EC 2.7.1.40). Catalysed by pyruvate kinase: Q91_0742.
* Pyruvate <=> Acetyl-CoA. Pyruvate + CoA + NAD+ <=> Acetyl-CoA + CO2 + NADH + H+ (R00209, EC 1.2.1.104). Catalysed by pyruvate dehydrogenase E1 component: aceE (Q91_1908); dihydrolipoyl dehydrogenase: lpdA2, Q91_1906; pyruvate dehydrogenase E2 component (dihydrolipoyllysine-residue acetyltransferase): aceF (Q91_1907).
* Sinapyl alcohol <=> Syringyl lignin (R03919, EC 1.11.1.21). Catalysed by catalase-peroxidase: Q91_0126.
* 3,4-Dihydroxy-L-phenylalanine <=> Dopamine. 3,4-Dihydroxy-L-phenylalanine <=> Dopamine + CO2 (R02080, EC 4.1.1.28). Catalysed by aromatic-L-amino-acid/L-tryptophan decarboxylase: Q91_1616.
* (S)-4-Hydroxymandelate <=> 4-Hydroxyphenylglyoxylate. (S)-4-Hydroxymandelate + Oxygen <=> 4-Hydroxyphenylglyoxylate + Hydrogen peroxide (R06633, EC 1.1.3.46). Catalysed by 4-hydroxymandelate oxidase: Q91_0345.
* L-Tyrosine <=> 3-(4-Hydroxyphenyl)pyruvate. L-Tyrosine + 2-Oxoglutarate <=> 3-(4-Hydroxyphenyl)pyruvate + L-Glutamate (R00734, EC 2.6.1.1, 2.6.1.9). Catalysed by aspartate aminotransferase: Q91_0769; histidinol-phosphate aminotransferase: Q91_0686, Q91_1632.
* L-Tyrosine <=> Tyramine. L-Tyrosine <=> Tyramine + CO2 (R00736, EC 4.1.1.28). Catalysed by aromatic-L-amino-acid/L-tryptophan decarboxylase: Q91_1616.
* Coniferyl alcohol <=> Guaiacyl lignin (R02596, EC 1.11.1.21). Catalysed by catalase-peroxidase: Q91_0126.
* 4-Coumaryl alcohol <=> p-Hydroxyphenyl lignin (R04007, EC 1.11.1.21). Catalysed by catalase-peroxidase: Q91_0126.
* Dimethylallyl diphosphate <=> tRNA containing 6-isopentenyladenosine. Dimethylallyl diphosphate + tRNA adenine <=> Diphosphate + tRNA containing 6-isopentenyladenosine (R01122, EC 2.5.1.75). Catalysed by tRNA dimethylallyltransferase: miaA (Q91_1554).
* Dimethylallyl diphosphate <=> 1-Hydroxy-2-methyl-2-butenyl 4-diphosphate. Dimethylallyl diphosphate + 2 Oxidized ferredoxin + H2O <=> 1-Hydroxy-2-methyl-2-butenyl 4-diphosphate + 2 Reduced ferredoxin + 2 H+ (R08210, EC 1.17.7.4). Catalysed by 4-hydroxy-3-methylbut-2-en-1-yl diphosphate reductase: Q91_0418.
* Menaquinone <=> Menaquinol. Menaquinone + H+ + NADH <=> Menaquinol + NAD+ (R02964, EC 1.6.5.2). Catalysed by NAD(P)H dehydrogenase (quinone): wrbA (Q91_0171).
* Phylloquinol <=> Phylloquinone. Phylloquinone + NADH + H+ <=> Phylloquinol + NAD+ (R03816, EC 1.6.5.2). Catalysed by NAD(P)H dehydrogenase (quinone): wrbA.
* 2-Oxoglutarate <=> Succinyl-CoA. 2-Oxoglutarate + CoA + NAD+ <=> Succinyl-CoA + CO2 + NADH + H+ (R08549, EC 1.2.1.105). Catalysed by 2-oxoglutarate dehydrogenase E1 component: sucA (Q91_1419); dihydrolipoyl dehydrogenase: lpdA2, Q91_1906; 2-oxoglutarate dehydrogenase E2 component (dihydrolipoamide succinyltransferase): Q91_1420.
* L-Glutamate <=> 2-Oxoglutarate. 2 L-Glutamate + NADP+ <=> L-Glutamine + 2-Oxoglutarate + NADPH + H+ (R00114, EC 1.4.1.13). Catalysed by glutamate synthase (NADPH) large chain: gltB (Q91_0060); glutamate synthase (NADPH) small chain: gltD (Q91_0061).
* L-Glutamate <=> L-Glutamyl 5-phosphate. ATP + L-Glutamate <=> ADP + L-Glutamyl 5-phosphate (R00239, EC 2.7.2.11). Catalysed by glutamate 5-kinase: Q91_0565.
* L-Glutamate <=> N-Acetyl-L-glutamate. Acetyl-CoA + L-Glutamate <=> CoA + N-Acetyl-L-glutamate (R00259, EC 2.3.1.1). Catalysed by glutamate N-acetyltransferase / amino-acid N-acetyltransferase: argJ (Q91_0376); amino-acid N-acetyltransferase: Q91_0278.
* N-Acetyl-L-glutamate <=> N-Acetyl-L-glutamate 5-phosphate. ATP + N-Acetyl-L-glutamate <=> ADP + N-Acetyl-L-glutamate 5-phosphate (R02649, EC 2.7.2.8). Catalysed by acetylglutamate kinase: argB (Q91_1910).
* L-Glutamate + L-Aspartate 4-semialdehyde <=> 2-Oxoglutarate + L-2,4-Diaminobutanoate (R06977, EC 2.6.1.76). Catalysed by diaminobutyrate-2-oxoglutarate transaminase: ectB (Q91_0892).
* Uroporphyrinogen I <=> Coproporphyrinogen I. Uroporphyrinogen I <=> Coproporphyrinogen I + 4 CO2 (R04972, EC 4.1.1.37). Catalysed by uroporphyrinogen decarboxylase: Q91_0062.
* Heme <=> Heme O. Heme + H2O + trans,trans-Farnesyl diphosphate <=> Heme O + Diphosphate (R07411, EC 2.5.1.141). Catalysed by heme o synthase: Q91_1813.
* Heme O <=> Heme A. Heme O + H2O + 2 Acceptor <=> Heme A + 2 Reduced acceptor (R07412, EC 1.17.99.9). Catalysed by heme a synthase: Q91_1814.
* 3-Phospho-D-glycerate <=> 3-Phospho-D-glyceroyl phosphate. ATP + 3-Phospho-D-glycerate <=> ADP + 3-Phospho-D-glyceroyl phosphate (R01512, EC 2.7.2.3). Catalysed by phosphoglycerate kinase: Q91_2052.
* 3-Phospho-D-glycerate <=> 3-Phosphonooxypyruvate. 3-Phospho-D-glycerate + NAD+ <=> 3-Phosphonooxypyruvate + NADH + H+ (R01513, EC 1.1.1.95). Catalysed by D-3-phosphoglycerate dehydrogenase / 2-oxoglutarate reductase: Q91_0684.
* L-Serine <=> O-Phospho-L-serine. O-Phospho-L-serine + H2O <=> L-Serine + Orthophosphate (R00582, EC 3.1.3.3). Catalysed by phosphoserine phosphatase: Q91_0951.
* O-Phospho-L-serine <=> 3-Phosphonooxypyruvate. O-Phospho-L-serine + 2-Oxoglutarate <=> 3-Phosphonooxypyruvate + L-Glutamate (R04173, EC 2.6.1.52). Catalysed by phosphoserine aminotransferase: Q91_0683.
* L-Homocysteine <=> L-Methionine. 5-Methyltetrahydrofolate + L-Homocysteine <=> Tetrahydrofolate + L-Methionine (R00946, EC 2.1.1.13). Catalysed by 5-methyltetrahydrofolate--homocysteine methyltransferase: metH (Q91_1894).
* 2-(2'-Methylthio)ethylmalic acid <=> 3-(2'-Methylthio)ethylmalic acid (R08620, EC 4.2.1.170). Catalysed by 3-isopropylmalate/(R)-2-methylmalate dehydratase large subunit: Q91_0331.
* 2-Oxo-5-methylthiopentanoic acid <=> Homomethionine. 2-Oxo-5-methylthiopentanoic acid + L-Amino acid <=> Homomethionine + 2-Oxo acid (R08622, EC 2.6.1.-). Catalysed by branched-chain amino acid aminotransferase: Q91_1778.
* L-Homocysteine <=> L-Methionine. 5-Methyltetrahydropteroyltri-L-glutamate + L-Homocysteine <=> Tetrahydropteroyltri-L-glutamate + L-Methionine (R04405, EC 2.1.1.14). Catalysed by 5-methyltetrahydropteroyltriglutamate--homocysteine methyltransferase: metE (Q91_0921).
* 2-Phospho-D-glycerate <=> Phosphoenolpyruvate. 2-Phospho-D-glycerate <=> Phosphoenolpyruvate + H2O (R00658, EC 4.2.1.11). Catalysed by enolase 1/2/3: Q91_1030.
* 2-Phospho-D-glycerate <=> 3-Phospho-D-glycerate (R01518, EC 5.4.2.12). Catalysed by 2,3-bisphosphoglycerate-independent phosphoglycerate mutase: pgm (Q91_0036).
* Ammonia <=> L-Glutamine. L-Glutamine + H2O <=> L-Glutamate + Ammonia (R00256, EC 6.3.5.5). Catalysed by carbamoyl-phosphate synthase large subunit: carB; carbamoyl-phosphate synthase small subunit: Q91_1455.
* L-Proline <=> (S)-1-Pyrroline-5-carboxylate. L-Proline + NAD+ <=> (S)-1-Pyrroline-5-carboxylate + NADH + H+ (R01248, EC 1.5.1.2). Catalysed by pyrroline-5-carboxylate reductase: Q91_0076.
* L-Proline <=> (S)-1-Pyrroline-5-carboxylate. L-Proline + NADP+ <=> (S)-1-Pyrroline-5-carboxylate + NADPH + H+ (R01251, EC 1.5.1.2). Catalysed by pyrroline-5-carboxylate reductase: Q91_0076.
* CDP-diacylglycerol <=> Phosphatidylserine. CDP-diacylglycerol + L-Serine <=> CMP + Phosphatidylserine (R01800, EC 2.7.8.8). Catalysed by CDP-diacylglycerol---serine O-phosphatidyltransferase: pssA (Q91_0210).
* Phosphatidylserine <=> Phosphatidylethanolamine. Phosphatidylserine <=> Phosphatidylethanolamine + CO2 (R02055, EC 4.1.1.65). Catalysed by phosphatidylserine decarboxylase: psd (Q91_1513), Q91_2186.
* Phosphatidate <=> CDP-diacylglycerol. CTP + Phosphatidate <=> Diphosphate + CDP-diacylglycerol (R01799, EC 2.7.7.41). Catalysed by phosphatidate cytidylyltransferase: cdsA (Q91_1015).
* Phosphatidate <=> 1-Acyl-sn-glycerol 3-phosphate. Phosphatidate + CoA <=> 1-Acyl-sn-glycerol 3-phosphate + Acyl-CoA (R02241, EC 2.3.1.51). Catalysed by 1-acyl-sn-glycerol-3-phosphate acyltransferase: Q91_0019.
* 1,2-Diacyl-sn-glycerol <=> Phosphatidate. ATP + 1,2-Diacyl-sn-glycerol <=> ADP + Phosphatidate (R02240, EC 2.7.1.107). Catalysed by diacylglycerol kinase (ATP): dgkA (Q91_2075).
* Phosphatidylcholine <=> (9Z,12Z,15Z)-Octadecatrienoic acid. Phosphatidylcholine + H2O <=> 1-Acyl-sn-glycero-3-phosphocholine + (9Z,12Z,15Z)-Octadecatrienoic acid (R07859, EC 3.1.1.4). Catalysed by phospholipase A1/A2: Q91_2165.
* Phosphatidylcholine <=> (9Z,12Z,15Z)-Octadecatrienoic acid. Phosphatidylcholine + H2O <=> 2-Acyl-sn-glycero-3-phosphocholine + (9Z,12Z,15Z)-Octadecatrienoic acid (R07860, EC 3.1.1.32). Catalysed by phospholipase A1/A2: Q91_2165.
* ADP <=> ATP. ATP + NDP <=> ADP + Nucleoside triphosphate (R00331, EC 2.7.4.6). Catalysed by nucleoside-diphosphate kinase: ndk (Q91_0604).
* L-Glutamate 5-semialdehyde <=> L-Glutamyl 5-phosphate. L-Glutamate 5-semialdehyde + Orthophosphate + NADP+ <=> L-Glutamyl 5-phosphate + NADPH + H+ (R03313, EC 1.2.1.41). Catalysed by glutamate-5-semialdehyde dehydrogenase: proA (Q91_1661).
* N-Acetyl-L-glutamate 5-semialdehyde <=> N-Acetyl-L-glutamate 5-phosphate. N-Acetyl-L-glutamate 5-semialdehyde + Orthophosphate + NADP+ <=> N-Acetyl-L-glutamate 5-phosphate + NADPH + H+ (R03443, EC 1.2.1.38). Catalysed by N-acetyl-gamma-glutamyl-phosphate reductase: argC (Q91_0253).
* sn-Glycerol 3-phosphate <=> Glycerone phosphate. sn-Glycerol 3-phosphate + NAD+ <=> Glycerone phosphate + NADH + H+ (R00842, EC 1.1.1.94). Catalysed by glycerol-3-phosphate dehydrogenase (NAD(P)+): gpsA (Q91_0032).
* sn-Glycerol 3-phosphate <=> Glycerone phosphate. sn-Glycerol 3-phosphate + NADP+ <=> Glycerone phosphate + NADPH + H+ (R00844, EC 1.1.1.94). Catalysed by glycerol-3-phosphate dehydrogenase (NAD(P)+): gpsA.
* sn-Glycerol 3-phosphate <=> Glycerone phosphate. sn-Glycerol 3-phosphate + FAD <=> Glycerone phosphate + FADH2 (R00848, EC 1.1.5.3). Catalysed by glycerol-3-phosphate dehydrogenase subunit C: Q91_1433.
* sn-Glycerol 3-phosphate <=> 1-Acyl-sn-glycerol 3-phosphate. sn-Glycerol 3-phosphate + Acyl-CoA <=> 1-Acyl-sn-glycerol 3-phosphate + CoA (R00851, EC 2.3.1.15). Catalysed by glycerol-3-phosphate O-acyltransferase: Q91_0550.
* D-Ribulose 5-phosphate <=> D-Xylulose 5-phosphate (R01529, EC 5.1.3.1). Catalysed by ribulose-phosphate 3-epimerase: rpe (Q91_2003).
* 2-Polyprenyl-6-methoxyphenol <=> 2-Polyprenyl-6-methoxy-1,4-benzoquinone. 2-Polyprenyl-6-methoxyphenol + Oxygen <=> 2-Polyprenyl-6-methoxy-1,4-benzoquinone + H2O (R08773, EC 1.14.13.-). Catalysed by 2-octaprenyl-6-methoxyphenol hydroxylase: Q91_1959.
* 2-Polyprenyl-6-methoxy-1,4-benzoquinone <=> 2-Polyprenyl-3-methyl-6-methoxy-1,4-benzoquinone. 2-Polyprenyl-6-methoxy-1,4-benzoquinone + S-Adenosyl-L-methionine <=> 2-Polyprenyl-3-methyl-6-methoxy-1,4-benzoquinone + S-Adenosyl-L-homocysteine (R08774). Catalysed by demethylmenaquinone methyltransferase / 2-methoxy-6-polyprenyl-1,4-benzoquinol methylase: ubiE.
* 2-Polyprenyl-3-methyl-6-methoxy-1,4-benzoquinone <=> 2-Polyprenyl-3-methyl-5-hydroxy-6-methoxy-1,4-benzoquinone. 2-Polyprenyl-3-methyl-6-methoxy-1,4-benzoquinone + Reduced acceptor + Oxygen <=> 2-Polyprenyl-3-methyl-5-hydroxy-6-methoxy-1,4-benzoquinone + Acceptor + H2O (R08775, EC 1.14.13.-). Catalysed by 3-demethoxyubiquinol 3-hydroxylase: Q91_1993.
* D-Fructose 6-phosphate <=> D-Fructose 1,6-bisphosphate. ATP + D-Fructose 6-phosphate <=> ADP + D-Fructose 1,6-bisphosphate (R00756, EC 2.7.1.11). Catalysed by ATP-dependent phosphofructokinase / diphosphate-dependent phosphofructokinase: Q91_2033.
* D-Fructose 1,6-bisphosphate <=> Glycerone phosphate + D-Glyceraldehyde 3-phosphate (R01068, EC 4.1.2.13). Catalysed by fructose-bisphosphate aldolase, class II: fbaA (Q91_0623).
* D-Glyceraldehyde 3-phosphate <=> Glycerone phosphate (R01015, EC 5.3.1.1). Catalysed by triosephosphate isomerase (TIM): Q91_1447.
* D-Glyceraldehyde 3-phosphate <=> 3-Phospho-D-glyceroyl phosphate. D-Glyceraldehyde 3-phosphate + Orthophosphate + NAD+ <=> 3-Phospho-D-glyceroyl phosphate + NADH + H+ (R01061, EC 1.2.1.12). Catalysed by glyceraldehyde 3-phosphate dehydrogenase (phosphorylating): gapA (Q91_0560), Q91_2053.
* D-Glyceraldehyde 3-phosphate + D-Fructose 6-phosphate <=> D-Erythrose 4-phosphate + D-Xylulose 5-phosphate. D-Fructose 6-phosphate + D-Glyceraldehyde 3-phosphate <=> D-Erythrose 4-phosphate + D-Xylulose 5-phosphate (R01067, EC 2.2.1.1). Catalysed by transketolase: tktA (Q91_2054).
* D-Glyceraldehyde 3-phosphate + Sedoheptulose 7-phosphate <=> D-Xylulose 5-phosphate + D-Ribose 5-phosphate. Sedoheptulose 7-phosphate + D-Glyceraldehyde 3-phosphate <=> D-Ribose 5-phosphate + D-Xylulose 5-phosphate (R01641, EC 2.2.1.1). Catalysed by transketolase: tktA.
* D-Ribose 5-phosphate <=> 5-Phospho-alpha-D-ribose 1-diphosphate. ATP + D-Ribose 5-phosphate <=> AMP + 5-Phospho-alpha-D-ribose 1-diphosphate (R01049, EC 2.7.6.1). Catalysed by ribose-phosphate pyrophosphokinase: Q91_1732.
* D-Ribose 5-phosphate <=> D-Ribulose 5-phosphate (R01056, EC 5.3.1.6). Catalysed by ribose 5-phosphate isomerase A: Q91_1965.
* D-Fructose 6-phosphate <=> D-Fructose 1,6-bisphosphate. Diphosphate + D-Fructose 6-phosphate <=> Orthophosphate + D-Fructose 1,6-bisphosphate (R00764, EC 2.7.1.90). Catalysed by ATP-dependent phosphofructokinase / diphosphate-dependent phosphofructokinase: Q91_2033.
* 2-Oxoadipate <=> Glutaryl-CoA. 2-Oxoadipate + CoA + NAD+ <=> Glutaryl-CoA + CO2 + NADH + H+ (R01933, EC 1.2.1.-). Catalysed by dihydrolipoyl dehydrogenase: lpdA2, Q91_1906; 2-oxoglutarate dehydrogenase E2 component (dihydrolipoamide succinyltransferase): Q91_1420.
* Indole <=> L-Tryptophan. L-Serine + Indole <=> L-Tryptophan + H2O (R00674, EC 4.2.1.20). Catalysed by tryptophan synthase alpha chain: trpA; tryptophan synthase beta chain: Q91_1082, Q91_2222.
* Prephenate <=> 3-(4-Hydroxyphenyl)pyruvate. Prephenate + NAD+ <=> 3-(4-Hydroxyphenyl)pyruvate + CO2 + NADH + H+ (R01728, EC 1.3.1.12). Catalysed by prephenate dehydrogenase: tyrA (Q91_0687).
* Isocitrate <=> Oxalosuccinate. Isocitrate + NADP+ <=> Oxalosuccinate + NADPH + H+ (R01899, EC 1.1.1.42). Catalysed by isocitrate dehydrogenase: Q91_1570.
* Oxalosuccinate <=> 2-Oxoglutarate. Oxalosuccinate <=> 2-Oxoglutarate + CO2 (R00268, EC 1.1.1.42). Catalysed by isocitrate dehydrogenase: Q91_1570.
* (S)-Malate <=> Fumarate. (S)-Malate <=> Fumarate + H2O (R01082, EC 4.2.1.2). Catalysed by fumarate hydratase, class I: Q91_1428.
* D-Glucose 1-phosphate <=> alpha-D-Glucose 6-phosphate (R00959, EC 5.4.2.2). Catalysed by phosphomannomutase / phosphoglucomutase: Q91_1911.
* alpha-D-Glucose 6-phosphate <=> beta-D-Glucose 6-phosphate (R02739, EC 5.3.1.9). Catalysed by glucose-6-phosphate isomerase: pgi (Q91_1972).
* alpha-D-Glucose 6-phosphate <=> beta-D-Fructose 6-phosphate (R02740, EC 5.3.1.9). Catalysed by glucose-6-phosphate isomerase: pgi.
* alpha-D-Glucose 6-phosphate <=> D-Fructose 6-phosphate (R13199, EC 5.3.1.9). Catalysed by glucose-6-phosphate isomerase: pgi.
* D-Glucose 1-phosphate <=> D-Glucose 6-phosphate (R08639, EC 5.4.2.2). Catalysed by phosphomannomutase / phosphoglucomutase: Q91_1911.
* D-Glucose 6-phosphate <=> D-Fructose 6-phosphate (R00771, EC 5.3.1.9). Catalysed by glucose-6-phosphate isomerase: pgi.
* 1D-myo-Inositol 3-phosphate <=> myo-Inositol. 1D-myo-Inositol 3-phosphate + H2O <=> myo-Inositol + Orthophosphate (R01187, EC 3.1.3.25). Catalysed by myo-inositol-1(or 4)-monophosphatase: Q91_1263.
* L-Homoserine <=> O-Succinyl-L-homoserine. Succinyl-CoA + L-Homoserine <=> CoA + O-Succinyl-L-homoserine (R01777, EC 2.3.1.46). Catalysed by homoserine O-acetyltransferase/O-succinyltransferase: metX (Q91_0043).
* Succinate <=> Succinyl-CoA. ATP + Succinate + CoA <=> ADP + Orthophosphate + Succinyl-CoA (R00405, EC 6.2.1.5). Catalysed by succinyl-CoA synthetase alpha subunit: Q91_0297; succinyl-CoA synthetase beta subunit: sucC (Q91_0296).
* Succinate <=> Fumarate. Quinone + Succinate <=> Hydroquinone + Fumarate (R02164, EC 1.3.5.1). Catalysed by succinate dehydrogenase flavoprotein subunit: Q91_0872, sdhA (Q91_1064); succinate dehydrogenase iron-sulfur subunit: sdhB (Q91_1065); succinate dehydrogenase cytochrome b subunit: Q91_1062; succinate dehydrogenase membrane anchor subunit: Q91_1063.
* beta-Citronellol <=> (R)-(+)-Citronellal. beta-Citronellol + NAD+ <=> (R)-(+)-Citronellal + NADH + H+ (R10125, EC 1.1.1.-). Catalysed by citronellol/citronellal dehydrogenase: Q91_1202.
* Fe-coproporphyrin III <=> Coproporphyrin III. Fe-coproporphyrin III + 2 H+ <=> Coproporphyrin III + Fe2+ (R11329, EC 4.99.1.9). Catalysed by protoporphyrin/coproporphyrin ferrochelatase: hemH.
* Aminofructose 6-phosphate <=> Iminoerythrose 4-phosphate. Aminofructose 6-phosphate + D-Ribose 5-phosphate <=> Iminoerythrose 4-phosphate + Sedoheptulose 7-phosphate (R06590, EC 2.2.1.1). Catalysed by transketolase: tktA.
* AMP <=> ADP. ATP + AMP <=> 2 ADP (R00127, EC 2.7.4.3). Catalysed by adenylate kinase: adk (Q91_1394).
* IMP <=> 1-(5'-Phosphoribosyl)-5-formamido-4-imidazolecarboxamide. IMP + H2O <=> 1-(5'-Phosphoribosyl)-5-formamido-4-imidazolecarboxamide (R01127, EC 3.5.4.10). Catalysed by phosphoribosylaminoimidazolecarboxamide formyltransferase / IMP cyclohydrolase: Q91_1859.
* IMP <=> Xanthosine 5'-phosphate. IMP + NAD+ + H2O <=> Xanthosine 5'-phosphate + NADH + H+ (R01130, EC 1.1.1.205). Catalysed by IMP dehydrogenase: guaB (Q91_0614).
* Xanthosine 5'-phosphate <=> Xanthine. Xanthosine 5'-phosphate + Diphosphate <=> Xanthine + 5-Phospho-alpha-D-ribose 1-diphosphate (R02142, EC 2.4.2.8). Catalysed by hypoxanthine phosphoribosyltransferase: Q91_0833.
* Xanthosine 5'-phosphate <=> Xanthosine. Xanthosine 5'-phosphate + H2O <=> Xanthosine + Orthophosphate (R02719, EC 3.1.3.5). Catalysed by 5'-nucleotidase: Q91_1520; 5'/3'-nucleotidase: surE (Q91_1037).
* Xanthosine <=> Xanthine. Xanthosine + Orthophosphate <=> Xanthine + alpha-D-Ribose 1-phosphate (R02297, EC 2.4.2.1). Catalysed by purine/pyrimidine-nucleoside phosphorylase: Q91_0741.
* Sulfate <=> Adenylyl sulfate. ATP + Sulfate <=> Diphosphate + Adenylyl sulfate (R00529, EC 2.7.7.4). Catalysed by sulfate adenylyltransferase subunit 1: Q91_1990; sulfate adenylyltransferase subunit 2: Q91_1991.
* N-Acetylornithine <=> L-Ornithine. N-Acetylornithine + H2O <=> Acetate + L-Ornithine (R00669, EC 3.5.1.16). Catalysed by acetylornithine deacetylase: argE (Q91_0279).
* Ethanol <=> Acetaldehyde. Ethanol + NAD+ <=> Acetaldehyde + NADH + H+ (R00754, EC 1.1.1.1). Catalysed by S-(hydroxymethyl)glutathione dehydrogenase / alcohol dehydrogenase: adhC (Q91_0456).
* 5-Phosphoribosylamine <=> 5-Phospho-alpha-D-ribose 1-diphosphate. 5-Phosphoribosylamine + Diphosphate + L-Glutamate <=> L-Glutamine + 5-Phospho-alpha-D-ribose 1-diphosphate + H2O (R01072, EC 2.4.2.14). Catalysed by amidophosphoribosyltransferase: purF (Q91_1088).
* L-Leucine <=> 4-Methyl-2-oxopentanoate. L-Leucine + 2-Oxoglutarate <=> 4-Methyl-2-oxopentanoate + L-Glutamate (R01090, EC 2.6.1.42). Catalysed by branched-chain amino acid aminotransferase: Q91_1778.
* Butanoyl-CoA <=> Crotonoyl-CoA. Butanoyl-CoA + NAD+ <=> Crotonoyl-CoA + NADH + H+ (R01171, EC 1.3.1.44). Catalysed by enoyl-[acyl-carrier protein] reductase / trans-2-enoyl-CoA reductase (NAD+): Q91_0539.
* Butanoyl-CoA <=> Crotonoyl-CoA. Butanoyl-CoA + FAD <=> FADH2 + Crotonoyl-CoA (R01175, EC 1.3.8.7). Catalysed by acyl-CoA dehydrogenase: Q91_1186, Q91_1229, Q91_1246, Q91_1248.
* N-Acetylornithine <=> N-Acetyl-L-glutamate 5-semialdehyde. N-Acetylornithine + 2-Oxoglutarate <=> N-Acetyl-L-glutamate 5-semialdehyde + L-Glutamate (R02283, EC 2.6.1.11). Catalysed by acetylornithine/N-succinyldiaminopimelate aminotransferase: Q91_0283.
* (R,R)-Butane-2,3-diol <=> (R)-Acetoin. (R,R)-Butane-2,3-diol + NAD+ <=> (R)-Acetoin + NADH + H+ (R02946, EC 1.1.1.4). Catalysed by (R,R)-butanediol dehydrogenase / meso-butanediol dehydrogenase / diacetyl reductase: Q91_0877.
* (S)-2-Methylbutanoyl-CoA <=> 2-Methylbut-2-enoyl-CoA. (S)-2-Methylbutanoyl-CoA + Acceptor <=> 2-Methylbut-2-enoyl-CoA + Reduced acceptor (R03172, EC 1.3.8.7). Catalysed by acyl-CoA dehydrogenase: Q91_1186, Q91_1229, Q91_1246, Q91_1248.
* 5-Phosphoribosylamine <=> 5'-Phosphoribosylglycinamide. ATP + 5-Phosphoribosylamine + Glycine <=> ADP + Orthophosphate + 5'-Phosphoribosylglycinamide (R04144, EC 6.3.4.13). Catalysed by phosphoribosylamine---glycine ligase: Q91_1860.
* 5'-Phosphoribosylglycinamide <=> 5'-Phosphoribosyl-N-formylglycinamide. 10-Formyltetrahydrofolate + 5'-Phosphoribosylglycinamide <=> Tetrahydrofolate + 5'-Phosphoribosyl-N-formylglycinamide (R04325, EC 2.1.2.2). Catalysed by phosphoribosylglycinamide formyltransferase 1: purN (Q91_0161).
* 5'-Phosphoribosyl-N-formylglycinamide <=> 2-(Formamido)-N1-(5'-phosphoribosyl)acetamidine. ATP + 5'-Phosphoribosyl-N-formylglycinamide + L-Glutamine + H2O <=> ADP + Orthophosphate + 2-(Formamido)-N1-(5'-phosphoribosyl)acetamidine + L-Glutamate (R04463, EC 6.3.5.3). Catalysed by phosphoribosylformylglycinamidine synthase: Q91_0440.
* 2-(Formamido)-N1-(5'-phosphoribosyl)acetamidine <=> Aminoimidazole ribotide. ATP + 2-(Formamido)-N1-(5'-phosphoribosyl)acetamidine <=> ADP + Orthophosphate + Aminoimidazole ribotide (R04208, EC 6.3.3.1). Catalysed by phosphoribosylformylglycinamidine cyclo-ligase: purM (Q91_0162).
* 5-Carboxyamino-1-(5-phospho-D-ribosyl)imidazole <=> 1-(5-Phospho-D-ribosyl)-5-amino-4-imidazolecarboxylate (R07405, EC 5.4.99.18). Catalysed by 5-(carboxyamino)imidazole ribonucleotide mutase: Q91_2100.
* 1-(5-Phospho-D-ribosyl)-5-amino-4-imidazolecarboxylate <=> 1-(5'-Phosphoribosyl)-5-amino-4-(N-succinocarboxamide)-imidazole. ATP + 1-(5-Phospho-D-ribosyl)-5-amino-4-imidazolecarboxylate + L-Aspartate <=> ADP + Orthophosphate + 1-(5'-Phosphoribosyl)-5-amino-4-(N-succinocarboxamide)-imidazole (R04591, EC 6.3.2.6). Catalysed by phosphoribosylaminoimidazole-succinocarboxamide synthase: Q91_2013.
* 1-(5'-Phosphoribosyl)-5-amino-4-(N-succinocarboxamide)-imidazole <=> 1-(5'-Phosphoribosyl)-5-amino-4-imidazolecarboxamide. 1-(5'-Phosphoribosyl)-5-amino-4-(N-succinocarboxamide)-imidazole <=> Fumarate + 1-(5'-Phosphoribosyl)-5-amino-4-imidazolecarboxamide (R04559, EC 4.3.2.2). Catalysed by adenylosuccinate lyase: Q91_1171.
* 1-(5'-Phosphoribosyl)-5-amino-4-imidazolecarboxamide <=> 1-(5'-Phosphoribosyl)-5-formamido-4-imidazolecarboxamide. 10-Formyltetrahydrofolate + 1-(5'-Phosphoribosyl)-5-amino-4-imidazolecarboxamide <=> Tetrahydrofolate + 1-(5'-Phosphoribosyl)-5-formamido-4-imidazolecarboxamide (R04560, EC 2.1.2.3). Catalysed by phosphoribosylaminoimidazolecarboxamide formyltransferase / IMP cyclohydrolase: Q91_1859.
* 2-Octaprenyl-6-methoxy-1,4-benzoquinone <=> 2-Octaprenyl-3-methyl-6-methoxy-1,4-benzoquinone. 2-Octaprenyl-6-methoxy-1,4-benzoquinone + S-Adenosyl-L-methionine <=> 2-Octaprenyl-3-methyl-6-methoxy-1,4-benzoquinone + S-Adenosyl-L-homocysteine (R04990). Catalysed by demethylmenaquinone methyltransferase / 2-methoxy-6-polyprenyl-1,4-benzoquinol methylase: ubiE.
* Ethanol <=> Acetaldehyde. Ethanol + 2 Ferricytochrome c <=> 2 Ferrocytochrome c + Acetaldehyde + 2 H+ (R05198, EC 1.1.2.8). Catalysed by alcohol dehydrogenase (cytochrome c): exaA (Q91_2236).
* 2-Octaprenyl-3-methyl-5-hydroxy-6-methoxy-1,4-benzoquinone <=> Ubiquinone-8. 2-Octaprenyl-3-methyl-5-hydroxy-6-methoxy-1,4-benzoquinone + S-Adenosyl-L-methionine <=> Ubiquinone-8 + S-Adenosyl-L-homocysteine (R05614, EC 2.1.1.64). Catalysed by 2-polyprenyl-6-hydroxyphenyl methylase / 3-demethylubiquinone-9 3-methyltransferase: Q91_1256.
* meso-2,3-Butanediol <=> (S)-Acetoin. meso-2,3-Butanediol + NAD+ <=> (S)-Acetoin + NADH + H+ (R10504, EC 1.1.1.-). Catalysed by (R,R)-butanediol dehydrogenase / meso-butanediol dehydrogenase / diacetyl reductase: Q91_0877.
* UDP-glucose <=> D-Glucose 1-phosphate. UTP + D-Glucose 1-phosphate <=> Diphosphate + UDP-glucose (R00289, EC 2.7.7.9). Catalysed by UTP--glucose-1-phosphate uridylyltransferase: galU (Q91_1973).
* Enzyme N6-(dihydrolipoyl)lysine + NAD+ <=> Enzyme N6-(lipoyl)lysine + NADH + H+ (R07618, EC 1.8.1.4). Catalysed by dihydrolipoyl dehydrogenase: lpdA2, Q91_1906.

## Modules complete in this genome
* Valine/isoleucine biosynthesis, pyruvate => valine / 2-oxobutanoate => isoleucine (M00019)
* Cysteine biosynthesis, serine => cysteine (M00021)
* Shikimate pathway, phosphoenolpyruvate + erythrose-4P => chorismate (M00022)
* Tryptophan biosynthesis, chorismate => tryptophan (M00023)
* Histidine biosynthesis, PRPP => histidine (M00026)
* Glyoxylate cycle (M00012)
* Pantothenate biosynthesis, valine/L-aspartate => pantothenate (M00119)
* Threonine biosynthesis, aspartate => homoserine => threonine (M00018)
* Heme biosynthesis, plants and bacteria, glutamate => heme (M00121)
* Leucine biosynthesis, 2-oxoisovalerate => 2-oxoisocaproate (M00432)
* Siroheme biosynthesis, glutamyl-tRNA => siroheme (M00846)

## Related pathways
* Glycolysis / Gluconeogenesis; Citrate cycle (TCA cycle); Pentose phosphate pathway; Ubiquinone and other terpenoid-quinone biosynthesis; Arginine biosynthesis; Purine metabolism; Alanine, aspartate and glutamate metabolism; Glycine, serine and threonine metabolism; Monobactam biosynthesis; Cysteine and methionine metabolism; Valine, leucine and isoleucine degradation; Valine, leucine and isoleucine biosynthesis; Lysine biosynthesis; Carbapenem biosynthesis; Histidine metabolism; Tryptophan metabolism; Phenylalanine, tyrosine and tryptophan biosynthesis; Novobiocin biosynthesis; Cyanoamino acid metabolism; Starch and sucrose metabolism; Streptomycin biosynthesis; Glycerophospholipid metabolism; alpha-Linolenic acid metabolism; Glyoxylate and dicarboxylate metabolism; Butanoate metabolism; Riboflavin metabolism; Pantothenate and CoA biosynthesis; Porphyrin metabolism; Terpenoid backbone biosynthesis; Biosynthesis of various plant secondary metabolites
